beta-Alanine metabolism in Wolbachia sp. subsp. Brugia malayi (strain TRS)
Subsystem of Path2Models BMID000000141704, a genome-scale metabolic model of Wolbachia sp. subsp. Brugia malayi (strain TRS). It holds 1 reaction and 1 gene.
The model assigns no subsystems; reactions are grouped by the KEGG pathway of their KEGG reaction, so a group may be only a fragment of its pathway. Arrows are two-way because the pipeline did not curate directions.

1. malonyl-CoA carboxy-lyase (acetyl-CoA-forming), EC 4.1.1.9
   H(+) + malonyl-CoA(5-) <-> CO(2) + acetyl-CoA(4-)  (intracellular)
   Genes: Wbm0668